Biosynthesis of nucleotide sugars - Delftia lacustris
KEGG pathway dla01250
Organism: Delftia lacustris (Prokaryotes > Bacteria > Betaproteobacteria > Delftia)
The steps and any description are KEGG's general ones. This genome's genes are matched to them by orthology.
Class: Pathway map

UDP-MurNAc biosynthesis, Fru-6P => UDP-MurNAc (module M00995, complete in this genome)
Step 1: D-Fructose 6-phosphate => D-Glucosamine 6-phosphate. L-Glutamine + D-Fructose 6-phosphate <=> L-Glutamate + D-Glucosamine 6-phosphate (R00768, EC 2.6.1.16). Catalysed by glutamine---fructose-6-phosphate transaminase (isomerizing): glmS (I6G47_26090).
Step 2: D-Glucosamine 6-phosphate => alpha-D-Glucosamine 1-phosphate. alpha-D-Glucosamine 1-phosphate <=> D-Glucosamine 6-phosphate (R02060, EC 5.4.2.10). Catalysed by phosphoglucosamine mutase: glmM (I6G47_31460).
Step 3: alpha-D-Glucosamine 1-phosphate => N-Acetyl-alpha-D-glucosamine 1-phosphate. Acetyl-CoA + alpha-D-Glucosamine 1-phosphate <=> CoA + N-Acetyl-alpha-D-glucosamine 1-phosphate (R05332, EC 2.3.1.157). Catalysed by bifunctional UDP-N-acetylglucosamine pyrophosphorylase / glucosamine-1-phosphate N-acetyltransferase: glmU (I6G47_26070).
Step 4: N-Acetyl-alpha-D-glucosamine 1-phosphate => UDP-N-acetyl-alpha-D-glucosamine. UTP + N-Acetyl-alpha-D-glucosamine 1-phosphate <=> Diphosphate + UDP-N-acetyl-alpha-D-glucosamine (R00416, EC 2.7.7.23). Catalysed by bifunctional UDP-N-acetylglucosamine pyrophosphorylase / glucosamine-1-phosphate N-acetyltransferase: glmU.
Step 5: UDP-N-acetyl-alpha-D-glucosamine => UDP-N-acetyl-3-(1-carboxyvinyl)-D-glucosamine. Phosphoenolpyruvate + UDP-N-acetyl-alpha-D-glucosamine <=> UDP-N-acetyl-3-(1-carboxyvinyl)-D-glucosamine + Orthophosphate (R00660, EC 2.5.1.7). Catalysed by UDP-N-acetylglucosamine 1-carboxyvinyltransferase: I6G47_06645, murA (I6G47_28125).
Step 6: UDP-N-acetyl-3-(1-carboxyvinyl)-D-glucosamine => UDP-N-acetylmuramate. UDP-N-acetylmuramate + NAD+ <=> UDP-N-acetyl-3-(1-carboxyvinyl)-D-glucosamine + NADH + H+ (R03191, EC 1.3.1.98). Catalysed by UDP-N-acetylmuramate dehydrogenase: murB (I6G47_00245). Alternatively: UDP-N-acetylmuramate + NADP+ <=> UDP-N-acetyl-3-(1-carboxyvinyl)-D-glucosamine + NADPH + H+ (R03192, EC 1.3.1.98). Catalysed by UDP-N-acetylmuramate dehydrogenase: murB.

UDP-ManNAc3NAcA biosynthesis, UDP-GlcNAc => UDP-ManNAc3NAcA (module M01035, complete in this genome)
Step 1: UDP-N-acetyl-alpha-D-glucosamine => UDP-N-acetyl-2-amino-2-deoxy-D-glucuronate. UDP-N-acetyl-alpha-D-glucosamine + 2 NAD+ + H2O <=> UDP-N-acetyl-2-amino-2-deoxy-D-glucuronate + 2 NADH + 2 H+ (R00421, EC 1.1.1.136). Catalysed by UDP-N-acetyl-D-glucosamine/UDP-N-acetyl-D-galactosamine dehydrogenase: I6G47_27625.
Step 2: UDP-N-acetyl-2-amino-2-deoxy-D-glucuronate => UDP-2-acetamido-2-deoxy-alpha-D-ribo-hex-3-uluronate. UDP-N-acetyl-2-amino-2-deoxy-D-glucuronate + NAD+ <=> UDP-2-acetamido-2-deoxy-alpha-D-ribo-hex-3-uluronate + NADH + H+ (R10140, EC 1.1.1.335). Catalysed by UDP-N-acetyl-2-amino-2-deoxyglucuronate dehydrogenase: I6G47_27630.
Step 3: UDP-2-acetamido-2-deoxy-alpha-D-ribo-hex-3-uluronate => UDP-2-acetamido-3-amino-2,3-dideoxy-alpha-D-glucuronate. UDP-2-acetamido-2-deoxy-alpha-D-ribo-hex-3-uluronate + L-Glutamate <=> UDP-2-acetamido-3-amino-2,3-dideoxy-alpha-D-glucuronate + 2-Oxoglutarate (R10141, EC 2.6.1.98). Catalysed by UDP-2-acetamido-2-deoxy-ribo-hexuluronate aminotransferase: I6G47_27640.
Step 4: UDP-2-acetamido-3-amino-2,3-dideoxy-alpha-D-glucuronate => UDP-2,3-diacetamido-2,3-dideoxy-alpha-D-glucuronate. Acetyl-CoA + UDP-2-acetamido-3-amino-2,3-dideoxy-alpha-D-glucuronate <=> CoA + UDP-2,3-diacetamido-2,3-dideoxy-alpha-D-glucuronate (R10100, EC 2.3.1.201). Catalysed by UDP-2-acetamido-3-amino-2,3-dideoxy-glucuronate N-acetyltransferase: I6G47_27635.
Step 5: UDP-2,3-diacetamido-2,3-dideoxy-alpha-D-glucuronate <=> UDP-2,3-diacetamido-2,3-dideoxy-alpha-D-mannuronate (R09600, EC 5.1.3.23). Catalysed by UDP-GlcNAc3NAcA epimerase: wecB (I6G47_27680).

CMP-KDO biosynthesis, ribulose-5P => CMP-KDO (module M00063, complete in this genome)
Step 1: D-Ribulose 5-phosphate => D-Arabinose 5-phosphate. D-Arabinose 5-phosphate <=> D-Ribulose 5-phosphate (R01530, EC 5.3.1.13). Catalysed by arabinose-5-phosphate isomerase: I6G47_21700.
Step 2: D-Arabinose 5-phosphate => 3-Deoxy-D-manno-octulosonate 8-phosphate. 3-Deoxy-D-manno-octulosonate 8-phosphate + Orthophosphate <=> Phosphoenolpyruvate + D-Arabinose 5-phosphate + H2O (R03254, EC 2.5.1.55). Catalysed by 2-dehydro-3-deoxyphosphooctonate aldolase (KDO 8-P synthase): kdsA (I6G47_30505).
Step 3: 3-Deoxy-D-manno-octulosonate 8-phosphate => 3-Deoxy-D-manno-octulosonate. 3-Deoxy-D-manno-octulosonate 8-phosphate + H2O <=> 3-Deoxy-D-manno-octulosonate + Orthophosphate (R03350, EC 3.1.3.45). Catalysed by 3-deoxy-D-manno-octulosonate 8-phosphate phosphatase (KDO 8-P phosphatase): I6G47_21695.
Step 4: 3-Deoxy-D-manno-octulosonate => CMP-3-deoxy-D-manno-octulosonate. CTP + 3-Deoxy-D-manno-octulosonate <=> Diphosphate + CMP-3-deoxy-D-manno-octulosonate (R03351, EC 2.7.7.38). Catalysed by 3-deoxy-manno-octulosonate cytidylyltransferase (CMP-KDO synthetase): kdsB (I6G47_06225).

dTDP-L-Rha biosynthesis, Glc-1P => dTDP-L-Rha (module M00793, complete in this genome)
Step 1: D-Glucose 1-phosphate => dTDP-glucose. dTTP + D-Glucose 1-phosphate <=> Diphosphate + dTDP-glucose (R02328, EC 2.7.7.24). Catalysed by glucose-1-phosphate thymidylyltransferase: rfbA (I6G47_18155).
Step 2: dTDP-glucose => dTDP-4-oxo-6-deoxy-D-glucose. dTDP-glucose <=> dTDP-4-oxo-6-deoxy-D-glucose + H2O (R06513, EC 4.2.1.46). Catalysed by dTDP-glucose 4,6-dehydratase: rfbB (I6G47_18165).
Step 3: dTDP-4-oxo-6-deoxy-D-glucose <=> dTDP-4-dehydro-beta-L-rhamnose (R06514, EC 5.1.3.13). Catalysed by dTDP-4-dehydrorhamnose 3,5-epimerase: rfbC (I6G47_18150).
Step 4: dTDP-4-dehydro-beta-L-rhamnose => dTDP-L-rhamnose. dTDP-L-rhamnose + NADP+ <=> dTDP-4-dehydro-beta-L-rhamnose + NADPH + H+ (R02777, EC 1.1.1.133). Catalysed by dTDP-4-dehydrorhamnose reductase: rfbD (I6G47_18160).

UDP-MurNAc biosynthesis, anhMurNAc => UDP-MurNAc (module M00996, complete in this genome)
Step 1: 1,6-Anhydro-N-acetyl-beta-muramate => N-Acetylmuramic acid 6-phosphate. ATP + 1,6-Anhydro-N-acetyl-beta-muramate + H2O <=> ADP + N-Acetylmuramic acid 6-phosphate (R12755, EC 2.7.1.170). Catalysed by anhydro-N-acetylmuramic acid kinase: I6G47_26050.
Step 2: N-Acetylmuramic acid 6-phosphate => N-Acetylmuramate. N-Acetylmuramic acid 6-phosphate + H2O <=> N-Acetylmuramate + Orthophosphate (R11785, EC 3.1.3.105). Catalysed by N-acetyl-D-muramate 6-phosphate phosphatase: I6G47_00660.
Step 3: N-Acetylmuramate => N-Acetylmuramic acid alpha-1-phosphate. N-Acetylmuramate + ATP <=> N-Acetylmuramic acid alpha-1-phosphate + ADP (R11024, EC 2.7.1.221). Catalysed by N-acetylmuramate 1-kinase: I6G47_21625.
Step 4: N-Acetylmuramic acid alpha-1-phosphate => UDP-N-acetylmuramate. N-Acetylmuramic acid alpha-1-phosphate + UTP <=> UDP-N-acetylmuramate + Diphosphate (R11025, EC 2.7.7.99). Catalysed by N-acetyl-alpha-D-muramate 1-phosphate uridylyltransferase: I6G47_19960.

GDP-Man biosynthesis, Fru-6P => GDP-Man (module M01000, complete in this genome)
Step 1: D-Fructose 6-phosphate <=> D-Mannose 6-phosphate. D-Mannose 6-phosphate <=> D-Fructose 6-phosphate (R00772, EC 5.3.1.8). Catalysed by mannose-1-phosphate guanylyltransferase / mannose-6-phosphate isomerase: I6G47_27620.
Step 2: D-Mannose 6-phosphate <=> D-Mannose 1-phosphate (R01818, EC 5.4.2.8). Catalysed by phosphomannomutase: I6G47_04320.
Step 3: D-Mannose 1-phosphate => GDP-mannose. GTP + D-Mannose 1-phosphate <=> Diphosphate + GDP-mannose (R00885, EC 2.7.7.13). Catalysed by mannose-1-phosphate guanylyltransferase / mannose-6-phosphate isomerase: I6G47_27620.

GDP-DDmanHep biosynthesis, sedoheptulose-7P => GDP-DDmanHep (module M01028, partly present)
Step 1: Sedoheptulose 7-phosphate <=> D-glycero-alpha-D-manno-Heptose 7-phosphate (R09769, EC 5.3.1.28). Catalysed by D-sedoheptulose 7-phosphate isomerase: I6G47_19295.
Step 2: D-glycero-alpha-D-manno-Heptose 7-phosphate => D-glycero-alpha-D-manno-Heptose 1,7-bisphosphate. Reaction R09770. No gene is listed for this step.
Step 3: D-glycero-alpha-D-manno-Heptose 1,7-bisphosphate => D-glycero-alpha-D-manno-Heptose 1-phosphate. D-glycero-alpha-D-manno-Heptose 1,7-bisphosphate + H2O <=> D-glycero-alpha-D-manno-Heptose 1-phosphate + Orthophosphate (R09771, EC 3.1.3.83). Catalysed by D-glycero-D-manno-heptose 1,7-bisphosphate phosphatase: I6G47_18090.
Step 4: D-glycero-alpha-D-manno-Heptose 1-phosphate => GDP-D-glycero-alpha-D-manno-heptose. Reaction R09772. No gene is listed for this step.

Further reactions
- Sedoheptulose 7-phosphate <=> D-glycero-beta-D-manno-Heptose 7-phosphate (R05645, EC 5.3.1.28). Catalysed by D-sedoheptulose 7-phosphate isomerase: I6G47_19295.
- D-glycero-beta-D-manno-Heptose 1,7-bisphosphate => D-glycero-beta-D-manno-Heptose 1-phosphate. D-glycero-beta-D-manno-Heptose 1,7-bisphosphate + H2O <=> D-glycero-beta-D-manno-Heptose 1-phosphate + Orthophosphate (R05647, EC 3.1.3.82). Catalysed by D-glycero-D-manno-heptose 1,7-bisphosphate phosphatase: I6G47_18090.
- CDP-4-dehydro-6-deoxy-D-glucose => CDP-4-dehydro-3,6-dideoxy-D-glucose. CDP-4-dehydro-3,6-dideoxy-D-glucose + NAD+ + H2O <=> CDP-4-dehydro-6-deoxy-D-glucose + NADH + H+ (R03391, EC 1.17.1.1). Catalysed by CDP-4-dehydro-6-deoxyglucose reductase, E3: I6G47_13580.
- CDP-4-dehydro-6-deoxy-D-glucose => CDP-4-dehydro-3,6-dideoxy-D-glucose. CDP-4-dehydro-3,6-dideoxy-D-glucose + NADP+ + H2O <=> CDP-4-dehydro-6-deoxy-D-glucose + NADPH + H+ (R03392, EC 1.17.1.1). Catalysed by CDP-4-dehydro-6-deoxyglucose reductase, E3: I6G47_13580.
- UDP-N-acetyl-D-galactosamine => UDP-N-acetyl-D-galactosaminuronic acid. UDP-N-acetyl-D-galactosamine + 2 NAD+ + H2O <=> UDP-N-acetyl-D-galactosaminuronic acid + 2 NADH + 2 H+ (R06894, EC 1.1.1.-). Catalysed by UDP-N-acetyl-D-glucosamine/UDP-N-acetyl-D-galactosamine dehydrogenase: I6G47_27625.
- D-Glucose 1-phosphate => UDP-glucose. UTP + D-Glucose 1-phosphate <=> Diphosphate + UDP-glucose (R00289, EC 2.7.7.9). Catalysed by UTP--glucose-1-phosphate uridylyltransferase: galU (I6G47_13120).
- UDP-N-acetyl-alpha-D-glucosamine <=> UDP-N-acetyl-D-mannosamine (R00420, EC 5.1.3.14). Catalysed by UDP-N-acetylglucosamine 2-epimerase (non-hydrolysing): wecB (I6G47_08965).
- UDP-glucose <=> UDP-alpha-D-galactose (R00291, EC 5.1.3.2). Catalysed by UDP-glucose 4-epimerase: galE (I6G47_28025).
- alpha-D-Glucose 6-phosphate <=> D-Fructose 6-phosphate (R13199, EC 5.3.1.9). Catalysed by glucose-6-phosphate isomerase: pgi (I6G47_27240), pgi (I6G47_27760).
- N-Acetyl-D-glucosamine => N-Acetyl-alpha-D-glucosamine 1-phosphate. N-Acetyl-D-glucosamine + ATP <=> N-Acetyl-alpha-D-glucosamine 1-phosphate + ADP (R08968, EC 2.7.1.162, 2.7.1.-). Catalysed by N-acetylmuramate 1-kinase: I6G47_21625.
- D-Fructose => D-Fructose 6-phosphate. ATP + D-Fructose <=> ADP + D-Fructose 6-phosphate (R00760, EC 2.7.1.4). Catalysed by fructokinase: I6G47_27795.

Modules complete in this genome
- CMP-KDO biosynthesis, ribulose-5P => CMP-KDO (M00063)
- dTDP-L-Rha biosynthesis, Glc-1P => dTDP-L-Rha (M00793)
- UDP-GlcNAc biosynthesis, prokaryotes, Fru-6P => UDP-GlcNAc (M00909)
- UDP-MurNAc biosynthesis, Fru-6P => UDP-MurNAc (M00995)
- UDP-ManNAc3NAcA biosynthesis, UDP-GlcNAc => UDP-ManNAc3NAcA (M01035)
- UDP-MurNAc biosynthesis, anhMurNAc => UDP-MurNAc (M00996)
- GDP-Man biosynthesis, Fru-6P => GDP-Man (M01000)
